lane122s000528_shovill (franciscozorrilla/soil_auxo): Lipids
Organism: an organism or community that the file does not name
12 reactions and 19 genes.
The model file names no subsystems; reactions are grouped by the subsystem or pathway that their identifiers have in BiGG, VMH, KEGG or MetaCyc, so a group may be only a fragment of its pathway.

1. Acetyl CoA C acyltransferase  decanoyl CoA (ACACT5r_1), EC 2.3.1.16
   Acetyl-CoA + Decanoyl CoA ⇌ 3-Oxododecanoyl-CoA + Coenzyme A  (cytosol)
   Genes: contig00003_483
   Rhea 31183, 31184; KEGG R04742; MetaNetX MNXR95200

2. Acetyl CoA C acyltransferase  dodecanoyl CoA (ACACT6r_1)
   Acetyl-CoA + Dodecanoyl CoA n C120CoA ⇌ 3-Oxotetradecanoyl-CoA + Coenzyme A  (cytosol)
   Genes: contig00003_483
   MetaNetX MNXR95202

3. Acyl CoA dehydrogenase  2 methylbutnoyl CoA (ACOAD20), EC 1.3.99.2
   2 2-Methylbutanoyl-CoA + O2 → 2 Trans-2-Methylbut-2-enoyl-CoA + 2 H2O  (cytosol)
   Genes: contig00001_8 or contig00003_484 or contig00004_125
   MetaNetX MNXR95309

4. Acyl CoA dehydrogenase  decanoyl CoA (ACOAD4_1), EC 1.3.99.3
   Decanoyl CoA + Nicotinamide adenine dinucleotide ⇌ Trans-Dec-2-enoyl-CoA + H+ + Nicotinamide adenine dinucleotide - reduced  (cytosol)
   Genes: contig00002_415 or contig00003_39
   MetaNetX MNXR95312

5. Acyl CoA dehydrogenase  dodecanoyl CoA (ACOAD5_1)
   Dodecanoyl CoA n C120CoA + Nicotinamide adenine dinucleotide ⇌ H+ + Nicotinamide adenine dinucleotide - reduced + Trans Dodec 2 enoyl CoA  (cytosol)
   Genes: contig00002_415 or contig00003_39
   MetaNetX MNXR95314

6. 3 hydroxyacyl CoA dehydratase  3 hydroxydodecanoyl CoA (ECOAH5_1), EC 4.2.1.17, 4.2.1.74
   (S)-3-Hydroxydodecanoyl-CoA ⇌ H2O + Trans Dodec 2 enoyl CoA  (cytosol)
   Genes: contig00001_13 or contig00002_866
   Rhea 31075, 31076; KEGG R04170; MetaNetX MNXR97890

7. Acyl-CoA dehydrogenase (hexadecanoyl-CoA) (ACOAD7)
   Nicotinamide adenine dinucleotide + Palmitoyl-CoA (n-C16:0CoA) ⇌ H+ + Trans-Hexadec-2-enoyl-CoA + Nicotinamide adenine dinucleotide - reduced  (cytosol)
   Genes: contig00002_415 or contig00003_39
   Rhea 46072, 46073; MetaNetX MNXR95316

8. Enoyl CoA hydratase  bacterial (ECOAH2c), EC 4.2.1.17
   2-Methylprop-2-enoyl-CoA + H2O + H+ ⇌ S 3 Hydroxyisobutyryl CoA C25H38N7O18P3S  (cytosol)
   Genes: contig00001_13 or contig00002_866
   Rhea 31175, 31176; KEGG R04224; MetaNetX MNXR138263

9. 3 hydroxyacyl CoA dehydrogenase  acetoacetyl CoA (HACD1_1), EC 1.1.1.35
   Acetoacetyl-CoA + H+ + Nicotinamide adenine dinucleotide - reduced ⇌ S 3 Hydroxybutyryl CoA + Nicotinamide adenine dinucleotide  (cytosol)
   Genes: contig00002_416 or contig00003_482
   Rhea 30799, 30800; KEGG R01975; MetaNetX MNXR100541

10. 3 hydroxyacyl CoA dehydratase  3 hydroxybutanoyl CoA (ECOAH1_1), EC 4.2.1.150, 4.2.1.17, 4.2.1.55
   S 3 Hydroxybutyryl CoA ⇌ Crotonoyl-CoA + H2O  (cytosol)
   Genes: contig00001_13 or contig00002_866
   Rhea 26558, 26559; KEGG R03026; MetaNetX MNXR97883

11. 3 hydroxyacyl CoA dehydrogenase (HACOADr)
   3-Hydroxy-2-methylpropanoate + Nicotinamide adenine dinucleotide → H+ + S Methylmalonate semialdehyde + Nicotinamide adenine dinucleotide - reduced  (cytosol)
   Genes: contig00003_482
   MetaNetX MNXR100553

12. B-ketoacyl synthetase (n-C14:0) (KAS2), EC 2.3.1.41
   Acetyl-CoA + 17 H+ + 6 Malonyl CoA + 12 Nicotinamide adenine dinucleotide phosphate - reduced → 6 CO2 + 7 Coenzyme A + 5 H2O + 12 Nicotinamide adenine dinucleotide phosphate + Tetradecanoate (n-C14:0)  (cytosol)
   Genes: (contig00001_309 and contig00001_310 and contig00001_754 and contig00001_794 and contig00001_795 and contig00004_175) or (contig00001_309 and contig00001_310 and contig00001_794 and contig00001_911 and contig00003_119 and contig00006_280)
   MetaNetX MNXR100917